Path2Models BMID000000142636: Limonene and pinene degradation
Organism: Corynebacterium pseudotuberculosis 258
2 reactions and 1 gene.
The model assigns no subsystems; reactions are grouped by the KEGG pathway of their KEGG reaction, so a group may be only a fragment of its pathway. Arrows are two-way because the pipeline did not curate directions.

- 3-Hydroxy-2,6-dimethyl-5-methylene-heptanoyl-CoA <=> trans-2-Methyl-5-isopropylhexa-2,5-dienoyl-CoA + H2O in the intracellular. trans-2-Methyl-5-isopropylhexa-2,5-dienoyl-CoA hydro-lyase (EC 4.2.1.17), encoded by Cp258_0616.
- 3-Hydroxy-2,6-dimethyl-5-methylene-heptanoyl-CoA <=> cis-2-Methyl-5-isopropylhexa-2,5-dienoyl-CoA + H2O in the intracellular. cis-2-Methyl-5-isopropylhexa-2,5-dienoyl-CoA hydro-lyase (EC 4.2.1.17), encoded by Cp258_0616.